Burkholderia.gladioli_21_model (LanCong07/maize): PHAs Metabolism
Organism: Burkholderia gladioli
18 reactions.
The model file names no subsystems; reactions are grouped by the subsystem or pathway that their identifiers have in BiGG, VMH, KEGG or MetaCyc, so a group may be only a fragment of its pathway.

reaction | equation | compartment | EC | gene rule | PMID
R 3 Hydroxyacid Acyl CoA Synthetase  C101 | 3 Hydroxy 4Z decenic acid + ATP + CoA => 3 Hydroxy 4Z decenoyl CoA + AMP + Diphosphate | cytosol | - | - | -
3 hydroxyacyl Coa dehydratase   R  3 hydroxy  4Z  decenyl CoA | 3 Hydroxy 4Z decenoyl CoA <=> 2 trans 4 cis decadienoyl CoA + H2O | cytosol | - | - | -
3 hydroxyacyl Coa dehydratase   3R  3 hydroxyphenylbutanoyl CoA | 3 Hydroxyphenylbutanoyl CoA <=> H2O + 4 Phenyl but 2 enoyl CoA | cytosol | - | - | -
3 hydroxyacyl Coa dehydratase   3R  3 hydroxydecanoyl CoA | (R)-Hydroxydecanoyl-CoA <=> Trans-Dec-2-enoyl-CoA + H2O | cytosol | - | - | -
R hydroxy acyl CoA thioesterase  C100 | (R)-Hydroxydecanoyl-CoA + H2O => 3 hydroxydecanoic acid + CoA + H+ | cytosol | - | - | -
R hydroxy phenyl acyl CoA thioesterase  Phenyl C40 | 3 Hydroxyphenylbutanoyl CoA + H2O => 3 Hydroxyphenylbutanoic acid + CoA + H+ | cytosol | - | - | -
R  Hydroxyacyl CoANADP oxidoreductase | 3 Oxophenyldecanoyl CoA + H+ + NADPH <=> 3 Hydroxyphenyldecanoyl CoA + NADP+ | cytosol | - | - | -
3 hydroxyacyl Coa dehydratase   3R  3 hydroxyphenyldecanoyl CoA | 3 Hydroxyphenyldecanoyl CoA <=> H2O + Phenyl deca 2 enoyl CoA | cytosol | - | - | -
R  Hydroxyacyl CoANADP oxidoreductase | 3 Oxophenylpentanoyl CoA + H+ + NADPH <=> 3 Hydroxyphenylpentanoyl CoA + NADP+ | cytosol | - | - | -
3 hydroxyacyl Coa dehydratase   3R  3 hydroxyphenylpentanoyl CoA | 3 Hydroxyphenylpentanoyl CoA <=> H2O + Phenyl pent 2 enoyl CoA | cytosol | - | - | -
R  Hydroxyacyl CoANADP oxidoreductase | 3 Oxophenylhexanoyl CoA + H+ + NADPH <=> 3 Hydroxyphenylhexanoyl CoA + NADP+ | cytosol | - | - | -
3 hydroxyacyl Coa dehydratase   3R  3 hydroxyphenylhexanoyl CoA | 3 Hydroxyphenylhexanoyl CoA <=> H2O + Phenyl hexa 2 enoyl CoA | cytosol | - | - | -
R  Hydroxyacyl CoANADP oxidoreductase | 3 Oxophenylheptanoyl CoA + H+ + NADPH <=> 3 Hydroxyphenylheptanoyl CoA + NADP+ | cytosol | - | - | -
3 hydroxyacyl Coa dehydratase   3R  3 hydroxyphenylheptanoyl CoA | 3 Hydroxyphenylheptanoyl CoA <=> H2O + Phenyl hepta 2 enoyl CoA | cytosol | - | - | -
R  Hydroxyacyl CoANADP oxidoreductase | 3 Oxophenyloctanoyl CoA + H+ + NADPH <=> 3 Hydroxyphenyloctanoyl CoA + NADP+ | cytosol | - | - | -
3 hydroxyacyl Coa dehydratase   3R  3 hydroxyphenyloctanoyl CoA | 3 Hydroxyphenyloctanoyl CoA <=> H2O + Phenyl octa 2 enoyl CoA | cytosol | - | - | -
R  Hydroxyacyl CoANADP oxidoreductase | 3 Oxophenylnonanoyl CoA + H+ + NADPH <=> 3 Hydroxyphenylnonanoyl CoA + NADP+ | cytosol | - | - | -
3 hydroxyacyl Coa dehydratase   3R  3 hydroxyphenylnonanoyl CoA | 3 Hydroxyphenylnonanoyl CoA <=> H2O + Phenyl nona 2 enoyl CoA | cytosol | - | - | -